One subsystem of KBase model GCF_000259255.1, a genome-scale metabolic model of Helicobacter cetorum MIT 00-7128: 7 reactions and 3 genes.
The model file names no subsystems; reactions are grouped by the subsystem or pathway that their identifiers have in BiGG, VMH, KEGG or MetaCyc, so a group may be only a fragment of its pathway.

1. Undecaprenyl-diphosphate phosphohydrolase, EC 3.6.1.27
   H2O + Bactoprenyl diphosphate -> Phosphate + 2 H+ + Undecaprenylphosphate  (cytosol)
   KEGG R05627

2. UDPMurAc(oyl-L-Ala-D-gamma-Glu-L-Lys-D-Ala-D-Ala):undecaprenyl-phosphate phospho-N-acetylmuramoyl-pentapeptide-transferase, EC 2.7.8.13
   Undecaprenylphosphate + UDPMurAc(oyl-L-Ala-D-gamma-Glu-L-Lys-D-Ala-D-Ala) <-> UMP + MurAc(oyl-L-Ala-D-gamma-Glu-L-Lys-D-Ala-D-Ala)-diphospho- undecaprenol  (cytosol)
   Genes: HCW_RS03930
   KEGG R05629

3. UDP-N-acetylmuramoyl-L-alanyl-gamma-D-glutamyl-meso-2,6-diaminopimeloyl-D-alanyl-D-alanine:undecaprenyl-phosphate phospho-N-acetylmuramoyl-pentapeptide-transferase, EC 2.7.8.13
   Undecaprenylphosphate + UDP-N-acetylmuramoyl-L-alanyl-D-glutamyl-6-carboxy-L-lysyl-D-alanyl- D-alanine <-> UMP + Undecaprenyl-diphospho-N-acetylmuramoyl-L-alanyl-D-glutamyl-meso-2-6-diaminopimeloyl-D-alanyl-D-alanine  (cytosol)
   Genes: HCW_RS03930
   KEGG R05630

4. UDP-N-acetyl-D-glucosamine:undecaprenyl-diphospho-N-acetylmuramoyl-L-alanyl-gamma-D-glutamyl-meso-2,6-diaminopimeloyl-D-alanyl-D-alanine 4-beta-N-acetylglucosaminlytransferase, EC 2.4.1.227
   UDP-N-acetylglucosamine + Undecaprenyl-diphospho-N-acetylmuramoyl-L-alanyl-D-glutamyl-meso-2-6-diaminopimeloyl-D-alanyl-D-alanine <-> UDP + Undecaprenyl-diphospho-N-acetylmuramoyl--N-acetylglucosamine-L-ala-D-glu-meso-2-6-diaminopimeloyl-D-ala-D-ala  (cytosol)
   Genes: HCW_RS03120
   KEGG R05032

5. Undecaprenyl-diphospho-N-acetylmuramoyl-(N-acetylglucosamine)-, EC 6.3.1.2
   ATP + NH3 + Undecaprenyl-diphospho-N-acetylmuramoyl--N-acetylglucosamine-L-ala-D-glu-meso-2-6-diaminopimeloyl-D-ala-D-ala -> ADP + Phosphate + H+ + Undecaprenyl-diphospho-N-acetylmuramoyl-(N-acetylglucosamine)-L-alanyl-D-glutaminyl-meso-2,6-diaminopimeloyl-D-alanyl-D-alanine  (cytosol)
   Genes: HCW_RS06770

6. UDP-N-acetyl-D-glucosamine:N-acetyl-alpha-D-muramyl(oyl-L-Ala-gamma-D-Glu-L-Lys-D-Ala-D-Ala)-diphosphoundecaprenol 4-beta-N-acetylglucosaminlytransferase, EC 2.4.1.227
   UDP-N-acetylglucosamine + MurAc(oyl-L-Ala-D-gamma-Glu-L-Lys-D-Ala-D-Ala)-diphospho- undecaprenol <-> UDP + Undecaprenyl-diphospho-N-acetylmuramoyl-(N-acetylglucosamine)-L-alanyl-gamma-D-glutamyl-L-lysyl-D-alanyl-D-alanine  (cytosol)
   Genes: HCW_RS03120
   KEGG R05662

7. Undecaprenyl-diphospho-N-acetylmuramoyl-(N-acetylglucosamine)-L-alanyl-gamma-D-glutamyl-L-lysyl-D-alanyl-D-alanine:ammonia ligase (ADP-forming), EC 6.3.5.-
   ATP + NH3 + Undecaprenyl-diphospho-N-acetylmuramoyl-(N-acetylglucosamine)-L-alanyl-gamma-D-glutamyl-L-lysyl-D-alanyl-D-alanine -> ADP + Phosphate + H+ + Undecaprenyl-diphospho-N-acetylmuramoyl-(N-acetylglucosamine)-L-alanyl-D-isoglutaminyl-L-lysyl-D-alanyl-D-alanine  (cytosol)
   Genes: HCW_RS06770
   KEGG R05030

Subsystem: Peptidoglycan biosynthesis